Lipoic acid metabolism in Acetobacter pasteurianus IFO 3283-22
Subsystem of Path2Models BMID000000141614, a genome-scale metabolic model of Acetobacter pasteurianus IFO 3283-22. It holds 4 reactions and 2 genes.
The model assigns no subsystems; reactions are grouped by the KEGG pathway of their KEGG reaction, so a group may be only a fragment of its pathway. Arrows are two-way because the pipeline did not curate directions.

1. protein N6-(octanoyl)lysine:sulfur sulfurtransferase (MNXR60506_i), EC 2.8.1.8
   2 5'-deoxyadenosine + 2 L-methionine zwitterion + a [lipoyl-carrier protein] N6-lipoyl-L-lysine <-> 2 S-adenosyl-L-methionine + Protein N6-(octanoyl)lysine + 2 a sulfur acceptor  (intracellular)
   Genes: APA22_12140
   KEGG R07767

2. octanoyl-[acp]:protein N6-octanoyltransferase (MNXR48828_i), EC 2.3.1.181
   apoprotein + octanoyl-[acyl-carrier protein] <-> Protein N6-(octanoyl)lysine + holo-[acyl-carrier protein]  (intracellular)
   Genes: APA22_11150
   KEGG R07766

3. lipoyl-[acp]:protein N6-lipoyltransferase (MNXR60508_i), EC 2.3.1.181
   holo-[acyl-carrier protein] + a [lipoyl-carrier protein] N6-lipoyl-L-lysine <-> Lipoyl-[acp] + apoprotein  (intracellular)
   Genes: APA22_11150
   KEGG R07769

4. octanoyl-[acp]:sulfur sulfurtransferase (MNXR60507_i), EC 2.8.1.8
   2 5'-deoxyadenosine + 2 L-methionine zwitterion + Lipoyl-[acp] <-> 2 S-adenosyl-L-methionine + 2 a sulfur acceptor + octanoyl-[acyl-carrier protein]  (intracellular)
   Genes: APA22_12140
   KEGG R07768